AGORA2 Helicobacter pylori 35A: Glycine, serine, alanine, and threonine metabolism
Organism: Helicobacter pylori 35A
14 reactions and 14 genes.
Reactions are grouped by the subsystem they have in other AGORA2 strains.

reaction | equation | compartment | EC | gene rule | PMID
ALSPT: O3-acetyl-L-serine:pyrazole 1-(2-amino-2-carboxyethyl)transferase | O-Acetyl-L-serine + Pyrazole <-> Acetate + beta-Pyrazol-1-ylalanine + H+ | cytoplasm | - | WP_000858176.1 | -
ASPKi: aspartate kinase, irreversible | L-aspartate + ATP -> 4-Phospho-L-aspartate + ADP | cytoplasm | - | 585535.5.1443.peg | -
ASAD: aspartate-semialdehyde dehydrogenase | L-Aspartate 4-semialdehyde + NADP+ + phosphate <-> 4-Phospho-L-aspartate + H+ + NADPH | cytoplasm | 1.2.1.11 | 585535.5.1404_2.peg | -
CHOLD: choline dehydrogenase | Choline + NAD+ -> betaine aldehyde + H+ + NADH | cytoplasm | 1.1.1.-, 1.1.1.1 | HMPREF4655_RS06295 | -
HSDx: homoserine dehydrogenase (NADH) | L-homoserine + NAD+ <-> L-Aspartate 4-semialdehyde + H+ + NADH | cytoplasm | 1.1.1.3 | 585535.5.782.peg | -
HSDy: homoserine dehydrogenase (NADPH) | L-homoserine + NADP+ <-> L-Aspartate 4-semialdehyde + H+ + NADPH | cytoplasm | 1.1.1.3 | 585535.5.782.peg | -
HSK: homoserine kinase | ATP + L-homoserine -> ADP + H+ + O-phosphonato-L-homoserine(2-) | cytoplasm | 2.7.1.39 | 585535.5.648_6.peg | -
THRS: Threonine Synthase | H2O + O-phosphonato-L-homoserine(2-) -> phosphate + L-threonine | cytoplasm | 4.2.3.1 | 585535.5.362.peg | -
OCSERAL: O-carbamoyl-L-serine ammonia-lyase (decarboxylating; pyruvate-forming) | H2O + H+ + O-Carbamoyl-L-serine <-> CO2 + 2 Ammonium + Pyruvate | cytoplasm | - | WP_000146068.1 | -
PGCDr: 3-Phospho-D-glycerateNAD+ 2-oxidoreductase | 3-Phospho-D-glycerate + NAD+ <-> 3-phosphonatooxypyruvate(3-) + H+ + NADH | cytoplasm | 1.1.1.95 | 585535.5.1268.peg or 585535.5.365.peg | -
PSERT: Phosphoserine Transaminase | 3-phosphonatooxypyruvate(3-) + L-glutamate -> 2-Oxoglutarate + O-Phospho-L-serine | cytoplasm | 2.6.1.52 | 585535.5.876_2.peg | -
PSP_L: Phosphoserine Phosphatase (L-Serine) | H2O + O-Phospho-L-serine -> phosphate + L-serine | cytoplasm | 3.1.3.3 | 585535.5.964_4.peg | -
CYSTS2: L-Serine hydro-lyase (adding homocysteine) | Hydrogen sulfide + L-serine -> L-cysteine + H2O | cytoplasm | - | HMPREF4655_RS01650 | -
GHMT2r: Glycine Hydroxymethyltransferase, Reversible | L-serine + 5,6,7,8-Tetrahydrofolate <-> Glycine + H2O + 5,10-Methylenetetrahydrofolate | cytoplasm | 2.1.2.1 | 585535.5.431.peg | -

Genes: WP_000858176.1, 585535.5.1404_2.peg, 585535.5.1443.peg, HMPREF4655_RS06295, HMPREF4655_RS01650, 585535.5.431.peg, 585535.5.782.peg, 585535.5.648_6.peg, WP_000146068.1, 585535.5.1268.peg, 585535.5.365.peg, 585535.5.876_2.peg, 585535.5.964_4.peg, 585535.5.362.peg